One subsystem of BPE_RA6 (Devlin-Moyer/macaw), a genome-scale metabolic model of an organism or community that the file does not name: 5 reactions and 10 genes.

reaction | equation | compartment | EC | gene rule | PMID
epsilon-Caprolactone lactonohydrolase | H2O + epsilon-Caprolactone <=> 6-Hydroxyhexanoic acid | system | 3.1.1.17, 3.1.1.83 | BP0144 or BP2097 or BP0285 | -
6-oxohexanoate:NADP+ oxidoreductase | H2O + NADP+ + Adipate semialdehyde <=> NADPH + H+ + Adipate | system | 1.2.1.4, 1.2.1.63 | BP3624 | -
dicarboxylate acyl-coa dehydrogenase (c6:0) | FAD + Adipyl-CoA <=> FADH2 + 5-Carboxy-2-pentenoyl-CoA | system | 1.3.99.- | BP1445 or BP3308 or BP3191 or BP0634 or BP0310 or BP0625 | -
6-aminohexanoate-cyclic-oligomer amidohydrolase | H2O + 6-Aminohexanoate cyclic oligomer <=> [N-(6-Aminohexanoyl)]n | system | 3.5.1.117 | BP3624 | -
R10979 | [N-(6-Aminohexanoyl)]n <=> N-(6-Aminohexanoyl)-6-aminohexanoate | system | 3.5.1.46, 3.5.1.117 | BP3624 | -

Subsystem: Caprolactam degradation